Valine leucine and isoleucine biosynthesis in Synechocystis sp. PCC 6803
Subsystem of iSynCJ816.old2 (knicos/synechocystis), a genome-scale metabolic model of Synechocystis sp. PCC 6803. It holds 16 reactions and 13 genes.

1. 2-aceto-2-hydroxybutanoate synthase, EC 2.2.1.6
   2-(alpha-Hydroxyethyl)thiamine diphosphate + 2-Oxobutanoate => (S)-2-Aceto-2-hydroxybutanoate + H+ + Thiamin diphosphate  (cytosol)
   Genes: sll0065 and sll1981 and slr2088

2. ketol-acid reductoisomerase (2-Aceto-2-hydroxybutanoate), EC 1.1.1.86
   (S)-2-Aceto-2-hydroxybutanoate => (R)-3-Hydroxy-3-methyl-2-oxopentanoate  (cytosol)
   Genes: sll1363

3. ketol-acid reductoisomerase (2-Aceto-2-hydroxybutanoate), EC 1.1.1.86
   (R)-3-Hydroxy-3-methyl-2-oxopentanoate + H+ + NADPH => (R)-2,3-Dihydroxy-3-methylpentanoate + NADP+  (cytosol)
   Genes: sll1363

4. Dihydroxy-acid dehydratase (2,3-dihydroxy-3-methylpentanoate), EC 4.2.1.9
   (R)-2,3-Dihydroxy-3-methylpentanoate => (S)-3-Methyl-2-oxopentanoic acid + H2O  (cytosol)
   Genes: slr0452

5. isoleucine transaminase, EC 2.6.1.42
   2-Oxoglutarate + L-Isoleucine <=> (S)-3-Methyl-2-oxopentanoic acid + L-Glutamate  (cytosol)
   Genes: slr0032

6. leucine transaminase, EC 2.6.1.6
   2-Oxoglutarate + L-Leucine <=> 4-Methyl-2-oxopentanoate + L-Glutamate  (cytosol)
   Genes: slr0032

7. valine transaminase, EC 2.6.1.42
   2-Oxoglutarate + L-Valine <=> 3-Methyl-2-oxobutanoic acid + L-Glutamate  (cytosol)
   Genes: slr0032

8. acetohydroxy acid isomeroreductase, EC 1.1.1.86
   2-Acetolactate + H+ + NADPH => 2,3-Dihydroxy-3-methylbutanoate + NADP+  (cytosol)
   Genes: sll1363

9. dihydroxy-acid dehydratase (2,3-dihydroxy-3-methylbutanoate), EC 4.2.1.9
   2,3-Dihydroxy-3-methylbutanoate => 3-Methyl-2-oxobutanoic acid + H2O  (cytosol)
   Genes: slr0452

10. 3-isopropylmalate dehydratase, EC 4.2.1.33
   (2R,3S)-3-Isopropylmalate <=> 2-Isopropylmaleate + H2O  (cytosol)
   Genes: sll1444 and sll1470

11. 2-isopropylmalate hydratase, EC 4.2.1.33
   2-Isopropylmaleate + H2O <=> alpha-Isopropylmalate  (cytosol)
   Genes: sll1444 and sll1470

12. 3-isopropylmalate dehydrogenase reversible, EC 1.1.1.85
   (2R,3S)-3-Isopropylmalate + NAD+ => (2S)-2-Isopropyl-3-oxosuccinate + H+ + NADH  (cytosol)
   Genes: slr1517

13. Leucyl-tRNA synthetase, EC 6.1.1.4
   ATP + L-Leucine + tRNA(Leu) => AMP + L-Leucyl-tRNA + Diphosphate  (cytosol)
   Genes: sll1074

14. Isoleucyl-tRNA synthetase, EC 6.1.1.5
   ATP + L-Isoleucine + tRNA(Ile) => AMP + L-Isoleucyl-tRNA(Ile) + Diphosphate  (cytosol)
   Genes: sll1362

15. Valyl-tRNA synthetase, EC 6.1.1.9
   ATP + tRNA(Val) + L-Valine => AMP + Diphosphate + L-Valyl-tRNA(Val)  (cytosol)
   Genes: slr0557

16. 3-hydroxyisobutyrate dehydrogenase, EC 1.1.1.31
   NAD+ + 3-Hydroxy-2-methylpropanoate => H+ + NADH + (S)-Methylmalonate semialdehyde  (cytosol)
   Genes: slr0229

Genes: sll0065, sll1981, slr2088, sll1363, slr0452, slr0032, sll1444, sll1470, slr1517, sll1074, sll1362, slr0557, slr0229